One subsystem of new_model_add_4 (marichards/methanococcus), a genome-scale metabolic model of an organism or community that the file does not name: 15 reactions and 8 genes.
The model file names no subsystems; reactions are grouped by the subsystem or pathway that their identifiers have in BiGG, VMH, KEGG or MetaCyc, so a group may be only a fragment of its pathway.

1. L-Tyrosine:2-oxoglutarate aminotransferase, EC 2.6.1.1, 2.6.1.5, 2.6.1.57
   2-Oxoglutarate + L-Tyrosine <=> L-Glutamate + p-hydroxyphenylpyruvate  (cytosol)
   Genes: fig|267377.1.peg.1072 or (fig|267377.1.peg.1216 and fig|267377.1.peg.1527)

2. chorismate pyruvate-lyase (4-hydroxybenzoate-forming), EC 4.1.3.40
   Chorismate => Pyruvate + 4-Hydroxybenzoate  (cytosol)
   Genes: fig|267377.1.peg.543

3. Hydroxybenzoate octaprenyltransferase, EC 2.5.1.-, 2.5.1.39
   4-Hydroxybenzoate + Farnesylfarnesylgeraniol => PPi + 3-Octaprenyl-4-hydroxybenzoate  (cytosol)
   Genes: unknown gene

4. Octaprenyl-hydroxybenzoate decarboxylase, EC 4.1.1.-
   H + 3-Octaprenyl-4-hydroxybenzoate => CO2 + 2-Octaprenylphenol  (cytosol)
   Genes: fig|267377.1.peg.1288 and fig|267377.1.peg.1552

5. O-succinylbenzoate-CoA synthase, EC 4.2.1.113
   H2O + Succinylbenzoate <=> SHCHC  (cytosol)
   Genes: unknown gene

6. rxn03397_c0, EC 2.1.1.201
   S-Adenosyl-L-methionine + 2-Octaprenyl-6-methoxy-1_4-benzoquinone => H + S-Adenosyl-homocysteine + 2-Octaprenyl-3-methyl-6-methoxy-1_4-benzoquinone  (cytosol)
   Genes: fig|267377.1.peg.497

7. 2-Octaprenyl-3-methyl-6-methoxy-1,4-benzoquinone ,NADPH2:oxygen, EC 1.14.13.-
   NADPH + O2 + 2-Octaprenyl-3-methyl-6-methoxy-1_4-benzoquinone => H2O + NADP + 2-Octaprenyl-3-methyl-5-hydroxy-6-methoxy-1_4-benzoquinone  (cytosol)
   Genes: fig|267377.1.peg.388

8. 3-demethylubiquinone-9 3-o-methyltransferase, EC 2.1.1.64
   S-Adenosyl-L-methionine + 2-Octaprenyl-3-methyl-5-hydroxy-6-methoxy-1_4-benzoquinone => S-Adenosyl-homocysteine + Ubiquinone-8  (cytosol)
   Genes: unknown gene

9. 2-octaprenyl-6-hydroxyphenol methylase, EC 2.1.1.222
   S-Adenosyl-L-methionine + 2-Octaprenyl-6-hydroxyphenol => H + S-Adenosyl-homocysteine + 2-Octaprenyl-6-methoxyphenol  (cytosol)
   Genes: unknown gene

10. O-Succinylbenzoate:CoA ligase (AMP-forming), EC 6.2.1.26
   H + CoA + ATP + Succinylbenzoate <=> PPi + AMP + Succinylbenzoyl-CoA  (cytosol)
   Genes: unknown gene

11. rxn05024, EC 4.1.3.36
   H + Succinylbenzoyl-CoA => H2O + 1_4-Dihydroxy-2-naphthoyl-CoA  (cytosol)
   Genes: unknown gene

12. rxn05023, EC 3.1.2.28
   H2O + 1_4-Dihydroxy-2-naphthoyl-CoA => H + CoA + 1-4-Dihydroxy-2-naphthoate  (cytosol)
   Genes: unknown gene

13. Chorismate hydroxymutase, EC 5.4.4.2, 5.4.99.6
   Chorismate <=> Isochorismate  (cytosol)
   Genes: unknown gene

14. 2-succinyl-5-enolpyruvyl-6-hydroxy-3-cyclohexene-1-carboxylate, EC 2.2.1.9
   H + 2-Oxoglutarate + Isochorismate => CO2 + 2-Succinyl-5-enolpyruvyl-6-hydroxy-3-cyclohexene-1-carboxylate  (cytosol)
   Genes: unknown gene

15. 2-succinyl-6-hydroxy-2,4-cyclohexadiene-1-carboxylate synthase, EC 4.2.99.20
   2-Succinyl-5-enolpyruvyl-6-hydroxy-3-cyclohexene-1-carboxylate => Pyruvate + SHCHC  (cytosol)
   Genes: unknown gene

Genes: fig|267377.1.peg.1072, fig|267377.1.peg.1216, fig|267377.1.peg.1527, fig|267377.1.peg.543, fig|267377.1.peg.1288, fig|267377.1.peg.1552, fig|267377.1.peg.388, fig|267377.1.peg.497

Subsystem: Ubiquinone and other terpenoid-quinone biosynthesis